One subsystem of EMBL GEMs Microbacterium paraoxydans DSM 15019, a genome-scale metabolic model of Microbacterium paraoxydans DSM 15019: 10 reactions and 1 gene.
The model file names no subsystems; reactions are grouped by the subsystem or pathway that their identifiers have in BiGG, VMH, KEGG or MetaCyc, so a group may be only a fragment of its pathway.

1. Arsenate transporter (extracellular to periplasm)
   Arsenate [extracellular space] ⇌ Arsenate [periplasm]

2. Catechol transport via diffusion  extracellular to periplasm
   Catechol [extracellular space] ⇌ Catechol [periplasm]

3. Deoxyadenosine transport via diffusion (extracellular to periplasm)
   Deoxyadenosine [extracellular space] ⇌ Deoxyadenosine [periplasm]

4. Deoxycytidine transport via diffusion (extracellular to periplasm)
   Deoxycytidine [extracellular space] ⇌ Deoxycytidine [periplasm]

5. Fe-enterobactin transport via ton system (extracellular)
   Fe-enterobactin [extracellular space] + H+ [periplasm] → H+ [cytosol] + Fe-enterobactin [periplasm]

6. 4-hydroxyphenylacetate transport via diffusion (extracellular to periplasm)
   4-Hydroxyphenylacetate [extracellular space] ⇌ 4-Hydroxyphenylacetate [periplasm]
   Genes: WP_060923158.1

7. Inosine transport via diffusion (extracellular to periplasm)
   Inosine [extracellular space] ⇌ Inosine [periplasm]

8. Tetradecanoate transport via facilitated irreversible diffusion (extracellular to periplasm)
   Tetradecanoate (n-C14:0) [extracellular space] → Tetradecanoate (n-C14:0) [periplasm]

9. Tetradecenoate transport via facilitated irreversible diffusion (extracellular to periplasm)
   Tetradecenoate (n-C14:1) [extracellular space] → Tetradecenoate (n-C14:1) [periplasm]

10. Uridine transport via diffusion (extracellular to periplasm)
   Uridine [extracellular space] ⇌ Uridine [periplasm]

Subsystem: Transport, Outer Membrane